Reactions with no subsystem in Streptococcus agalactiae FSL S3 023
Subsystem of AGORA2 Streptococcus agalactiae FSL S3 023, a genome-scale metabolic model of Streptococcus agalactiae FSL S3 023, version 2.01. It holds 13 reactions and 18 genes.

- ADP [cytosol] + 4 proton [extracellular space] + hydrogenphosphate [cytosol] => ATP [cytosol] + Water [cytosol] + 3 proton [cytosol]. ATP synthase (four protons for one ATP) (EC 3.6.3.14), encoded by SAG0036_RS113635 and unknown genes and SAG0036_RS113620 and (WP_000068054.1 or SAG0036_RS113640) and unknown gene and SAG0036_RS113625 and SAG0036_RS113630.
- 2 proton [cytosol] + 0.5 O2 [cytosol] + Ubiquinol-8 [cytosol] => Water [cytosol] + 2 proton [extracellular space] + Ubiquinone-8 [cytosol]. cytochrome oxidase bd (ubiquinol-8: 2 protons) (EC 1.10.3.14), encoded by 1154794.3.1082.peg or 1154794.3.1083.peg.
- proton + Nicotinamide adenine dinucleotide - reduced + Riboflavin => Nicotinamide adenine dinucleotide + Reduced riboflavin in the cytosol. flavin reductase (NAD) (EC 1.5.1.36, 1.5.1.41), encoded by SAG0036_RS118440.
- Reduced ferredoxin + Nicotinamide adenine dinucleotide phosphate <=> Oxidized ferredoxin + proton + Nicotinamide adenine dinucleotide phosphate - reduced in the cytosol. ferredoxin oxidoreductase (EC 1.18.1.2), encoded by WP_001044167.1.
- Hydrogen [cytosol] + 2 proton [cytosol] + Ubiquinone-8 [cytosol] => 2 proton [extracellular space] + Ubiquinol-8 [cytosol]. hydrogenase (ubiquinone-8: 2 protons) (EC 1.12.99.6), encoded by unknown genes and (SAG0036_RS115250 or WP_000151500.1) and unknown genes.
- proton + Nicotinamide adenine dinucleotide - reduced + Ubiquinone-8 => Nicotinamide adenine dinucleotide + Ubiquinol-8 in the cytosol. NADH dehydrogenase (ubiquinone-8 ) (EC 1.6.5.3), encoded by SAG0036_RS113110 or SAG0036_RS115245 or WP_000659009.1 or QOR44_RS02615.
- 4.5 proton [cytosol] + Nicotinamide adenine dinucleotide - reduced [cytosol] + Ubiquinone-8 [cytosol] => 3.5 proton [extracellular space] + Nicotinamide adenine dinucleotide [cytosol] + Ubiquinol-8 [cytosol]. NADH dehydrogenase (ubiquinone-8 & 3.5 protons) (EC 1.6.5.3), encoded by WP_000137253.1 or nox.
- 2-Demethylmenaquinone 8 [cytosol] + 3.8 proton [cytosol] + Nicotinamide adenine dinucleotide - reduced [cytosol] => 2-Demethylmenaquinol 8 [cytosol] + 2.8 proton [extracellular space] + Nicotinamide adenine dinucleotide [cytosol]. NADH dehydrogenase (demethylmenaquinone-8 & 2.8 protons) (EC 1.6.5.3), encoded by nox or WP_000137253.1.
- 2-Demethylmenaquinone 8 + proton + Nicotinamide adenine dinucleotide - reduced => 2-Demethylmenaquinol 8 + Nicotinamide adenine dinucleotide in the cytosol. NADH dehydrogenase (demethylmenaquinone-8 & 0 protons) (EC 1.6.5.3), encoded by SAG0036_RS113110 or WP_000659009.1 or SAG0036_RS115245 or QOR44_RS02615.
- 2 proton [cytosol] + Menaquinol 8 [cytosol] + 0.5 O2 [cytosol] => Water [cytosol] + 2 proton [extracellular space] + Menaquinone 8 [cytosol]. cytochrome oxidase bd (menaquinol-8: 2 protons) (EC 1.10.3.12), encoded by 1154794.3.1082.peg or 1154794.3.1083.peg.
- proton + Menaquinone 8 + Nicotinamide adenine dinucleotide - reduced => Menaquinol 8 + Nicotinamide adenine dinucleotide in the cytosol. NADH dehydrogenase (menaquinone-8 & 0 protons) (EC 1.6.5.3), encoded by QOR44_RS02615 or SAG0036_RS113110 or SAG0036_RS115245 or WP_000659009.1.
- 3 proton [cytosol] + Menaquinone 8 [cytosol] + Nicotinamide adenine dinucleotide - reduced [cytosol] => 2 proton [extracellular space] + Menaquinol 8 [cytosol] + Nicotinamide adenine dinucleotide [cytosol]. NADH dehydrogenase (menaquinone-8 & 2 protons) (EC 1.6.5.3), encoded by nox or WP_000137253.1.
- 0.0079397 10-Formyltetrahydrofolate + 0.0079397 2-Demethylmenaquinone 8 + 0.0079397 5-Methyltetrahydrofolate + 0.0079397 acyl carrier protein + 0.0018061 Peptidoglycan polymer (n subunits) + 0.0079397 Adenosylcobalamin + 0.0018061 Anteisoheptadecanoyllipoteichoic acid (n=24), linked, unsubstituted + 0.0018061 Anteisoheptadecanoyllipoteichoic acid (n=24), linked, N-acetyl-D-glucosamine + 0.0018061 Anteisoheptadecanoyllipoteichoic acid (n=24), linked, D-alanine substituted + 0.0018061 Anteisoheptadecanoyllipoteichoic acid (n=24), linked, glucose substituted + 0.26756 L-alanine + 0.0079397 S-Adenosyl-L-methionine + 0.1934 L-arginine + 0.14833 L-asparagine + 0.14833 L-aspartate + 41.2914 ATP + 0.0079397 calcium(2+) + 0.0079397 Chloride + 0.0085871 cardiolipin (tetraoctadecanoyl, n-C18:0) + 0.0085871 cardiolipin (14-methyl-hexadecanoyl, anteiso-C17) + 0.0085871 cardiolipin (15-methyl-hexadecanoyl, iso-C17) + 0.0079397 Coenzyme A + 0.0079397 Co2+ + 0.026124 CTP + 0.0079397 Cu2+ + 0.056954 L-cysteine + 0.01739 dATP + 0.0094877 dCTP + 0.0094877 dGTP + DNA replication + 0.01739 dTTP + 0.0079397 Flavin adenine dinucleotide oxidized + 0.0079397 Fe2+ + 0.0079397 Fe3+ + 0.261 L-glutamine + 0.261 L-glutamate + 0.40933 Glycine + 0.0018061 glycerol teichoic acid (n=45), linked, unsubstituted + 0.0018061 glycerol teichoic acid (n=45), linked, D-ala substituted + 0.0018061 glycerol teichoic acid (n=45), linked, glucose substituted + 0.0079397 Reduced glutathione + 0.042403 GTP + 41.257 proton + 0.081948 L-histidine + 0.0018061 Isoheptadecanoyllipoteichoic acid (n=24), linked, unsubstituted + 0.0018061 Isoheptadecanoyllipoteichoic acid (n=24), linked, N-acetyl-D-glucosamine + 0.0018061 Isoheptadecanoyllipoteichoic acid (n=24), linked, D-alanine substituted + 0.0018061 Isoheptadecanoyllipoteichoic acid (n=24), linked, glucose substituted + 0.27043 L-isoleucine + 0.0079397 potassium + 0.34746 L-leucine + 0.3237 L-lysine + 0.1135 L-methionine + 0.0079397 magnesium + 0.0079397 Mn2+ + 0.0079397 Menaquinone 8 + 0.0079397 Nicotinamide adenine dinucleotide + 0.0079397 Nicotinamide adenine dinucleotide phosphate + 0.0085871 phosphatidylethanolamine (dioctadecanoyl, n-C18:0) + 0.0085871 Phosphatidylethanolamine (14-methyl-hexadecanoyl, anteiso-C17) + 0.0085871 Phosphatidylethanolamine (15-methyl-hexadecanoyl, iso-C17) + 0.0085871 Phosphatidylglycerol (dioctadecanoyl, n-C18:0) + 0.0085871 Phosphatidylglycerol (14-methyl-hexadecanoyl, anteiso-C17) + 0.0085871 Phosphatidylglycerol (15-methyl-hexadecanoyl, iso-C17) + 0.17619 L-phenylalanine + 0.0079397 Protoheme + 0.16103 L-proline + Protein biosynthesis + 0.0079397 Putrescine + 0.0079397 Pyridoxal 5-phosphate + 0.0079397 Ubiquinone-8 + 0.0079397 Riboflavin + RNA transcription + 0.21675 L-serine + 0.0079397 Siroheme + 0.0079397 sulfate + 0.0079397 Spermidine + 0.0018061 Stearoyllipoteichoic acid (n=24), linked, unsubstituted + 0.0018061 Stearoyllipoteichoic acid (n=24), linked, N-acetyl-D-glucosamine + 0.0018061 Stearoyllipoteichoic acid (n=24), linked, D-alanine substituted + 0.0018061 Stearoyllipoteichoic acid (n=24), linked, glucose substituted + 0.0018061 minor teichoic acid (acetylgalactosamine glucose phosphate, n=30) + 0.0079397 5,6,7,8-Tetrahydrofolate + 0.0079397 Thiamine diphosphate + 0.18684 L-threonine + 0.054496 L-tryptophan + 0.11104 L-tyrosine + 0.0018061 Undecaprenyl diphosphate + 0.028225 UTP + 0.30772 L-valine + 0.0079397 Zinc => 0.0072242 Peptidoglycan polymer (n-1 subunits) + 41.257 ADP + 0.0079397 apoprotein + Produced biomass + 0.0079397 Cobinamide + 0.0079397 5,6-Dimethylbenzimidazole + 45.354 Water + 41.2491 hydrogenphosphate + 0.1849 Diphosphate in the cytosol. bio1, no gene assigned.

Genes: SAG0036_RS113635, SAG0036_RS113620, WP_000068054.1, SAG0036_RS113640, SAG0036_RS113625, SAG0036_RS113630, 1154794.3.1082.peg, 1154794.3.1083.peg, SAG0036_RS118440, WP_001044167.1, SAG0036_RS115250, WP_000151500.1, QOR44_RS02615, SAG0036_RS113110, SAG0036_RS115245, WP_000659009.1, WP_000137253.1, nox